EMBL GEMs Lactobacillus salivarius UCC118: Nucleotide Salvage Pathway
Organism: Lactobacillus salivarius UCC118
58 reactions and 31 genes.
The model file names no subsystems; reactions are grouped by the subsystem or pathway that their identifiers have in BiGG, VMH, KEGG or MetaCyc, so a group may be only a fragment of its pathway.

reaction | equation | compartment | EC | gene rule | PMID
ADK1: Adenylate kinase | AMP + ATP <=> 2 ADP | cytosol | 2.7.4.3 | YP_536301.1 | -
ADNK1: Adenosine kinase | Adenosine + ATP => ADP + AMP + H+ | cytosol | 2.7.1.74 | YP_536527.1 | -
ATPHs: ATP amine hydrolysis (spontaneous) | ATP + H+ + H2O => ITP + Ammonium | cytosol | 3.5.4.18 | none (spontaneous) | -
NTP10: Nucleoside-triphosphatase (ITP) | H2O + ITP => H+ + IDP + Phosphate | cytosol | 3.6.1.5 | YP_535510.1 | -
NTPP9: Nucleoside triphosphate pyrophosphorylase (itp) | H2O + ITP => H+ + IMP + Diphosphate | cytosol | 3.6.1.8 | YP_535993.1 | -
CYTDK1: ATP:cytidine 5'-phosphotransferase | ATP + Cytidine => ADP + CMP + H+ | cytosol | 2.7.1.48 | YP_535709.1 | -
CYTDK2: Cytidine kinase (GTP) | Cytidine + GTP => CMP + GDP + H+ | cytosol | 2.7.1.48 | YP_535709.1 | -
CYTK1: Cytidylate kinase (CMP) | ATP + CMP <=> ADP + CDP | cytosol | 2.7.4.25 | YP_535793.1 | -
NDPK3: Nucleoside-diphosphate kinase (ATP:CDP) | ATP + CDP <=> ADP + CTP | cytosol | 2.7.4.6 | YP_536823.1 | -
NTP5: Nucleoside-triphosphatase (CTP) | CTP + H2O => CDP + H+ + Phosphate | cytosol | 3.6.1.5 | YP_535510.1 | -
RNDR3: Ribonucleoside-diphosphate reductase (CDP) | CDP + Reduced thioredoxin => DCDP + H2O + Oxidized thioredoxin | cytosol | 1.17.4.1 | YP_536362.1 or (YP_536123.1 and YP_536124.1) | -
CYTK2: Cytidylate kinase (dCMP) | ATP + DCMP <=> ADP + DCDP | cytosol | 2.7.4.25 | YP_535793.1 | -
NDPK7: Nucleoside-diphosphate kinase (ATP:dCDP) | ATP + DCDP <=> ADP + DCTP | cytosol | 2.7.4.6 | YP_536823.1 | -
NTPP3: Nucleoside triphosphate pyrophosphorylase (dctp) | DCTP + H2O => DCMP + H+ + Diphosphate | cytosol | 3.6.1.65 | YP_535815.1 or YP_535905.1 | -
NTPP4: Nucleoside triphosphate pyrophosphorylase (ctp) | CTP + H2O => CMP + H+ + Diphosphate | cytosol | 3.6.1.8 | YP_535815.1 or YP_535905.1 | -
RNTR3: Ribonucleoside triphosphate reductase  CTP | CTP + Reduced thioredoxin => DCTP + H2O + Oxidized thioredoxin | cytosol | 1.17.4.2 | YP_535375.1 or YP_536220.1 | -
DADK: Deoxyadenylate kinase | ATP + DAMP <=> ADP + DADP | cytosol | 2.7.4.3 | YP_535599.1 or YP_536301.1 | -
NDPK8: Nucleoside-diphosphate kinase (ATP:dADP) | ATP + DADP <=> ADP + DATP | cytosol | 2.7.4.6 | YP_536823.1 | -
DGK1: Deoxyguanylate kinase (dGMP:ATP) | ATP + DGMP <=> ADP + DGDP | cytosol | 2.7.4.8 | YP_535503.1 | -
NDPK5: Nucleoside-diphosphate kinase (ATP:dGDP) | ATP + DGDP <=> ADP + DGTP | cytosol | 2.7.4.6 | YP_536823.1 | -
GTPHs: GTP amine hydrolysis (spontaneous) | GTP + H+ + H2O => Ammonium + XTP | cytosol | - | none (spontaneous) | -
NTPP11: Nucleoside triphosphate pyrophosphorylase (xtp) | H2O + XTP => H+ + Diphosphate + Xanthosine 5'-phosphate | cytosol | 3.6.1.66 | YP_535993.1 | -
GUAPRT: Guanine phosphoribosyltransferase | Guanine + 5-Phospho-alpha-D-ribose 1-diphosphate => GMP + Diphosphate | cytosol | 2.4.2.8 | YP_535981.1 or YP_536242.1 | -
GK1: Guanylate kinase (GMP:ATP) | ATP + GMP <=> ADP + GDP | cytosol | 2.7.4.8 | YP_535503.1 | -
INSH: Inosine hydrolase | H2O + Inosine => Hypoxanthine + D-Ribose | cytosol | 3.2.2.8 | YP_535712.1 | -
HXPRT: Hypoxanthine phosphoribosyltransferase (Hypoxanthine) | Hypoxanthine + 5-Phospho-alpha-D-ribose 1-diphosphate => IMP + Diphosphate | cytosol | 2.4.2.8 | YP_536242.1 | -
PUNP5: Purine-nucleoside phosphorylase (Inosine) | Inosine + Phosphate <=> Hypoxanthine + Alpha-D-Ribose 1-phosphate | cytosol | 2.4.2.15 | - | -
PUNP1: Purine-nucleoside phosphorylase (Adenosine) | Adenosine + Phosphate <=> Adenine + Alpha-D-Ribose 1-phosphate | cytosol | 2.4.2.1 | YP_535218.1 | -
ADD: Adenine deaminase | Adenine + H+ + H2O => Hypoxanthine + Ammonium | cytosol | 3.5.4.2 | YP_535822.1 | -
ADPT: Adenine phosphoribosyltransferase | Adenine + 5-Phospho-alpha-D-ribose 1-diphosphate => AMP + Diphosphate | cytosol | 2.4.2.8 | YP_535981.1 | -
PUNP2: Purine-nucleoside phosphorylase (Deoxyadenosine) | Deoxyadenosine + Phosphate <=> 2-Deoxy-D-ribose 1-phosphate + Adenine | cytosol | 2.4.2.1 | YP_535218.1 | -
DURIPP: Deoxyuridine phosphorylase | Deoxyuridine + Phosphate <=> 2-Deoxy-D-ribose 1-phosphate + Uracil | cytosol | 2.4.2.4 | YP_535218.1 | -
UPPRT: Uracil phosphoribosyltransferase | 5-Phospho-alpha-D-ribose 1-diphosphate + Uracil => Diphosphate + UMP | cytosol | 2.4.2.9 | YP_535485.1 or YP_535720.1 | -
NTD2: 5'-nucleotidase (UMP) | H2O + UMP => Phosphate + Uridine | cytosol | 3.1.3.5 | YP_535569.1 | -
URIK1: Uridine kinase  ATPUridine | ATP + Uridine => ADP + H+ + UMP | cytosol | 2.7.1.48 | YP_535709.1 | -
UMPK: UMP kinase | ATP + UMP <=> ADP + UDP | cytosol | 2.7.4.4 | YP_535453.1 or YP_535793.1 | -
URIK2: Uridine kinase (GTP:Uridine) | GTP + Uridine => GDP + H+ + UMP | cytosol | 2.7.1.48 | YP_535709.1 | -
NDPK1: Nucleoside-diphosphate kinase (ATP:GDP) | ATP + GDP <=> ADP + GTP | cytosol | 2.7.4.6 | YP_536823.1 | -
NDPK2: Nucleoside-diphosphate kinase (ATP:UDP) | ATP + UDP <=> ADP + UTP | cytosol | 2.7.4.6 | YP_536823.1 | -
RNTR4: Ribonucleoside triphosphate reductase  UTP | Reduced thioredoxin + UTP => DUTP + H2O + Oxidized thioredoxin | cytosol | 1.17.4.2 | YP_535375.1 or YP_536220.1 | -
DUTPDP: DUTP diphosphatase | DUTP + H2O => DUMP + H+ + Diphosphate | cytosol | 3.6.1.23 | YP_536141.1 | -
NTD1: 5'-nucleotidase (dUMP) | DUMP + H2O => Deoxyuridine + Phosphate | cytosol | 3.1.3.89 | YP_535569.1 | -
DURIK1: Deoxyuridine kinase (ATP:Deoxyuridine) | ATP + Deoxyuridine => ADP + DUMP + H+ | cytosol | 2.7.1.21 | YP_535481.1 | -
TMDS: Thymidylate synthase | DUMP + 5,10-Methylenetetrahydrofolate => 7,8-Dihydrofolate + DTMP | cytosol | 2.1.1.45 | YP_535601.1 | -
DTMPK: DTMP kinase | ATP + DTMP <=> ADP + DTDP | cytosol | 2.7.4.9 | YP_536115.1 | -
NDPK4: Nucleoside-diphosphate kinase (ATP:dTDP) | ATP + DTDP <=> ADP + DTTP | cytosol | 2.7.4.6 | YP_536823.1 | -
NTD5: 5'-nucleotidase (dTMP) | DTMP + H2O => Phosphate + Thymidine | cytosol | 3.1.3.89 | YP_535569.1 | -
TMDK1: Thymidine kinase (ATP:thymidine) | ATP + Thymidine => ADP + DTMP + H+ | cytosol | 2.7.1.21 | YP_535481.1 | -
URIDK2r: Uridylate kinase (dUMP) | ATP + DUMP <=> ADP + DUDP | cytosol | 2.7.4.9 | YP_535453.1 or YP_535793.1 or YP_536115.1 | -
NDPK6: Nucleoside-diphosphate kinase (ATP:dUDP) | ATP + DUDP <=> ADP + DUTP | cytosol | 2.7.4.6 | YP_536823.1 | -
NNATr: Nicotinate-nucleotide adenylyltransferase | ATP + H+ + Nicotinate D-ribonucleotide <=> Deamino-NAD+ + Diphosphate | cytosol | 2.7.7.18 | YP_535394.1 | -
NTP3: Nucleoside-triphosphatase (GTP) | GTP + H2O => GDP + H+ + Phosphate | cytosol | 3.6.5.6 | YP_535510.1 | -
RNDR1: Ribonucleoside-diphosphate reductase (ADP) | ADP + Reduced thioredoxin => DADP + H2O + Oxidized thioredoxin | cytosol | 1.17.4.1 | YP_536362.1 | -
RNDR2: Ribonucleoside-diphosphate reductase (GDP) | GDP + Reduced thioredoxin => DGDP + H2O + Oxidized thioredoxin | cytosol | 1.17.4.1 | YP_536362.1 or (YP_536123.1 and YP_536124.1) | -
RNDR4: Ribonucleoside-diphosphate reductase (UDP) | Reduced thioredoxin + UDP => DUDP + H2O + Oxidized thioredoxin | cytosol | 1.17.4.1 | YP_536362.1 | -
RNTR1: Ribonucleoside triphosphate reductase  ATP | ATP + Reduced thioredoxin => DATP + H2O + Oxidized thioredoxin | cytosol | 1.17.4.2 | YP_535375.1 or YP_536220.1 | -
RNTR2: Ribonucleoside triphosphate reductase  GTP | GTP + Reduced thioredoxin => DGTP + H2O + Oxidized thioredoxin | cytosol | 1.17.4.2 | YP_535375.1 or YP_536220.1 | -
XPPT: Xanthine phosphoribosyltransferase | 5-Phospho-alpha-D-ribose 1-diphosphate + Xanthine => Diphosphate + Xanthosine 5'-phosphate | cytosol | 2.4.2.8 | YP_536199.1 | -

Genes: YP_535822.1, YP_536301.1, YP_536527.1, YP_535981.1, YP_535709.1, YP_535793.1, YP_535599.1, YP_535503.1, YP_536115.1, YP_535481.1, YP_535218.1, YP_536141.1, YP_536242.1, YP_535712.1, YP_536823.1, YP_535394.1, YP_535569.1, YP_535510.1, YP_535993.1, YP_535815.1, YP_535905.1, YP_536362.1, YP_536123.1, YP_536124.1, YP_535375.1, YP_536220.1, YP_535601.1, YP_535453.1, YP_535485.1, YP_535720.1, YP_536199.1